One subsystem of Gut microbiome atlas model msp_0070, a genome-scale metabolic model of Akkermansia muciniphila 2 (metagenomic species pangenome msp_0070): 16 reactions.
The model file names no subsystems; reactions are grouped by the subsystem or pathway that their identifiers have in BiGG, VMH, KEGG or MetaCyc, so a group may be only a fragment of its pathway.

reaction | equation | compartment | EC | gene rule | PMID
(R)-Mevalonate:NAD+ oxidoreductase (CoA-acetylating) | 2 NAD + CoA + Mevalonic acid <=> 2 NADH + 2 H+ + HMG-CoA | cytosol | 1.1.1.88 | - | -
ATP:(R)-5-phosphomevalonate phosphotransferase | ATP + 5-phosphomevalonate <=> ADP + 5-diphosphomevalonate | cytosol | 2.7.4.2 | - | -
ATP:(R)-5-diphosphomevalonate carboxy-lyase (dehydrating) | ATP + 5-diphosphomevalonate => ADP + Phosphate + CO2 + Isopentenyldiphosphate | cytosol | 4.1.1.33 | - | -
Isopentenyl-diphosphate delta3-delta2-isomerase | Isopentenyldiphosphate <=> DMAPP | cytosol | 5.3.3.2 | - | -
Dimethylallyl-diphosphate:isopentenyl-diphosphate | Isopentenyldiphosphate + DMAPP => PPi + Geranyldiphosphate | cytosol | 2.5.1.1, 2.5.1.10, 2.5.1.29 | - | -
Geranyl-diphosphate:isopentenyl-diphosphate geranyltrans-transferase | Isopentenyldiphosphate + Geranyldiphosphate => PPi + Farnesyldiphosphate | cytosol | 2.5.1.1, 2.5.1.10, 2.5.1.29 | - | -
trans,trans-Farnesyl-diphosphate:isopentenyl-diphosphate | Isopentenyldiphosphate + Farnesyldiphosphate => PPi + Geranylgeranyl diphosphate | cytosol | 2.5.1.29 | - | -
decaprenyl synthase | 7 Isopentenyldiphosphate + Farnesyldiphosphate => 7 PPi + all trans Decaprenyl diphosphate | cytosol | 2.5.1.91 | - | -
di-trans,poly-cis-Decaprenyl-diphosphate:isopentenyl-diphosphate | 7 Isopentenyldiphosphate + trans,trans,cis-Geranylgeranyl diphosphate => 7 PPi + Bactoprenyl diphosphate | cytosol | 2.5.1.31 | - | -
CTP: 2-C-Methyl-D-erythritol 4-phosphate cytidylyltransferase | CTP + 2-C-methyl-D-erythritol4-phosphate <=> PPi + 4--cytidine5-diphospho-2-C-methyl-D-erythritol | cytosol | 2.7.7.60 | - | -
ATP: 4-(Cytidine 5'-diphospho)-2-C-methyl-D-erythritol | ATP + 4--cytidine5-diphospho-2-C-methyl-D-erythritol <=> ADP + 2-phospho-4--cytidine5-diphospho-2-C-methyl-D-erythritol | cytosol | 2.7.1.148 | - | -
2-Phospho-4-(cytidine 5'-diphospho)-2-C-methyl-D-erythritol | CMP + 2-C-methyl-D-erythritol2-4-cyclodiphosphate => 2-phospho-4--cytidine5-diphospho-2-C-methyl-D-erythritol | cytosol | 4.6.1.12 | - | -
1-Deoxy-D-xylulose-5-phosphate isomeroreductase | NADP + 2-C-methyl-D-erythritol4-phosphate <=> NADPH + H+ + 1-deoxy-D-xylulose5-phosphate | cytosol | 1.1.1.267 | - | -
(E)-4-hydroxy-3-methylbut-2-en-1-yl-diphosphate:oxidized ferredoxinoxidoreductase (hydrating) | 2-C-methyl-D-erythritol2-4-cyclodiphosphate + 2 Reducedferredoxin <=> H2O + 1-Hydroxy-2-methyl-2-butenyl 4-diphosphate + 2 Oxidizedferredoxin | cytosol | 1.17.7.1 | - | -
isopentenyl-diphosphate:NAD(P)+ oxidoreductase | NADPH + H+ + 1-Hydroxy-2-methyl-2-butenyl 4-diphosphate => H2O + NADP + Isopentenyldiphosphate | cytosol | 1.17.1.2 | - | -
1-hydroxy-2-methyl-2-(E)-butenyl 4-diphosphate reductase (dmpp) | NADH + H+ + 1-Hydroxy-2-methyl-2-butenyl 4-diphosphate => H2O + NAD + DMAPP | cytosol | 1.17.1.2 | - | -

Subsystem: Terpenoid backbone biosynthesis